One subsystem of GCF_001423985 (apachecolab/GEM-Generation-Pipeline), a genome-scale metabolic model of an organism or community that the file does not name: 8 reactions and 10 genes.
The model file names no subsystems; reactions are grouped by the subsystem or pathway that their identifiers have in BiGG, VMH, KEGG or MetaCyc, so a group may be only a fragment of its pathway.

reaction | equation | compartment | EC | gene rule | PMID
Glutaminase | L-Glutamine + H2O -> L-Glutamate + Ammonium | cytosol | 1.4.1.13, 1.4.7.1, 3.5.1.2, 3.5.1.38, 4.3.3.6, 6.3.4.2, 6.3.5.2, 6.3.5.4, 6.3.5.5 | WP_056068797.1 or WP_056070369.1 or WP_056072593.1 or WP_056073036.1 | -
Glutamate Decarboxylase | L-Glutamate + H+ -> 4-Aminobutanoate + CO2 | cytosol | 4.1.1.15 | WP_056071206.1 | -
Glutamate dehydrogenase  NAD | L-Glutamate + H2O + NAD+ <-> 2-Oxoglutarate + H+ + NADH + Ammonium | cytosol | 1.4.1.2, 1.4.1.3, 1.4.1.4 | WP_056066801.1 or WP_056068989.1 or WP_056073779.1 | -
Glutamate dehydrogenase (NADP) | L-Glutamate + H2O + NADP+ <-> 2-Oxoglutarate + H+ + NADPH + Ammonium | cytosol | 1.4.1.13, 1.4.1.3, 1.4.1.4 | WP_056066801.1 or WP_056068989.1 or WP_056073779.1 | -
Glutamate synthase  NADH2 | 2-Oxoglutarate + L-Glutamine + H+ + NADH -> 2 L-Glutamate + NAD+ | cytosol | 1.4.1.14 | WP_056073912.1 | -
Glutamate synthase (NADPH) | 2-Oxoglutarate + L-Glutamine + H+ + NADPH -> 2 L-Glutamate + NADP+ | cytosol | 1.4.1.13 | WP_056073912.1 | -
Glutaminase | L-Glutamine + H2O -> L-Glutamate + Ammonium | periplasm | 1.4.1.13, 1.4.7.1, 3.5.1.2, 3.5.1.38, 4.3.3.6, 6.3.4.2, 6.3.5.2, 6.3.5.4, 6.3.5.5 | WP_056072505.1 | -
UDP N acetylglucosamine diphosphorylase | N-Acetyl-D-glucosamine 1-phosphate + H+ + UTP <-> Diphosphate + UDP-N-acetyl-D-galactosamine | cytosol | 2.7.7.23 | - | -

Subsystem: Glutamate metabolism